Cardiolipin Biosynthesis CL(16:0/16:0/16:0/18:1(9Z)) (SMP0011546, PW012404)

Organism: Saccharomyces cerevisiae
Category: Metabolite Pathway / Metabolic

Summary:
The biosynthesis of cardiolipin (CL) begins in the endoplasmic reticulum. Glycerone phosphate interacts with an NADPH resulting in the release of NADP and glycerol 3-phosphate. Glycerol 3-phosphate reacts with glycerol-3-phosphate O-acyltransferase resulting in the release of 1-acyl-sn-glycerol 3-phosphate (lysophosphatidic acid or LysoPA). The resulting compound reacts with an acyl-CoA via lysophosphatidate acyltransferase, resulting in the release of a phosphatidic acid (PA or 1,2-diacyl-sn-glycerol 3-phosphate). Phosphatidic acid is transported to the mitochondrial outer membrane. Once in, it gets transported into the mitochondrial inner membrane. The phosphatidic acid reacts with cytidine triphosphate through a phosphatidate cytidyltransferase resulting in the release of a CDP-diacylglycerol (CDP-DG). The resulting compound reacts with a glycerol 3-phosphate through a CDP-diacylglycerol-glycerol-3-phosphate 3-phosphatidyltransferase resulting in the release of cytidine monophosphate and phosphatidylglycerophosphate (PGP). PGP reacts with phosphatidylglycerophosphatase GEP4 resulting in the release of phosphatidylglycerol (PG). PG reacts with a CDP-DG through a cardiolipin synthase resulting in the release of CL and cytidine monophosphate. Cardiolipin remodelling begins with the removal of an acyl chain to form 1-monolysocardiolipin (1-MLCL) via the lipase Cld1p. This is followed by the enzyme Taz1p transferring an acyl chain from a phospholipid (e.g. phosphatidylcholine) to reform cardiolipin.

Steps:
1. Hydrogen Ion + Glycerone phosphate + NADPH => NADP + Glycerol 3-phosphate
2. (2E)-Hexadecenoyl-CoA + Glycerol 3-phosphate => Coenzyme A + 1-palmitoylglycerol 3-phosphate; enzyme: Glycerol-3-phosphate O-acyltransferase (GPT2, SCT1)
3. Palmityl-CoA + 1-palmitoylglycerol 3-phosphate => Coenzyme A + PA(16:0/16:0); enzyme: oleoyl-CoA: lysophosphatidate acyltransferase (LOA1, ALE1, TGL4, SLC1, TGL5)
4. Transport: PA(16:0/16:0) [Mitochondrial Outer Membrane] => PA(16:0/16:0) [Inner Membrane]; transporter: Ups1/Mdm35p heterodimer (UPS1, MDM35)
5. Transport: PA(16:0/16:0) [Endoplasmic Reticulum] => PA(16:0/16:0) [Mitochondrial Outer Membrane]; transporter: ERMES COMPLEX (MMM1, MDM12, MDM10, MDM34)
6. Cytidine triphosphate + Hydrogen Ion + PA(16:0/16:0) => Pyrophosphate + CDP-DG(16:0/16:0); enzyme: Phosphatidate cytidylyltransferase (CDS1, TAM41); EC 2.7.7.41
7. Glycerol 3-phosphate + CDP-DG(16:0/16:0) => Cytidine monophosphate + PGP(16:0/16:0) + Hydrogen Ion; enzyme: CDP-diacylglycerol--glycerol-3-phosphate 3-phosphatidyltransferase (PGS1); EC 2.7.8.5
8. Water + PGP(16:0/16:0) => PG(16:0/16:0) + Phosphate; enzyme: Phosphatidylglycerophosphatase GEP4, mitochondrial (GEP4); EC 3.1.3.27
9. PG(16:0/16:0) + CDP-DG(16:0/18:1(9Z)) => Cytidine monophosphate + Hydrogen Ion + CL(16:0/16:0/16:0/18:1(9Z)); enzyme: Cardiolipin synthase (CMP-forming) (CRD1); EC 2.7.8.41
10. CL(16:0/16:0/16:0/18:1(9Z)) => CL(16:0/16:0/16:0/18:1(9Z)) (the change is not specified)
11. CL(16:0/16:0/16:0/18:1(9Z)) => 1-MLCL(0:0/16:0/16:0/16:0); enzyme: lipase Cldp1 (CENPK1137D_3078)
12. 1-MLCL(0:0/16:0/16:0/16:0) => 2-MLCL(16:0/16:0/16:0/0:0)
13. 2-MLCL(16:0/16:0/16:0/0:0) => 2-MLCL(16:0/16:0/16:0/0:0) (the change is not specified)
14. 2-MLCL(16:0/16:0/16:0/0:0) => CL(16:0/16:0/16:0/18:1(9Z)); enzyme: transacylase Taz1p (CENPK1137D_1833)

Proteins:
Glycerol-3-phosphate O-acyltransferase 2 (GPT2, P36148); Glycerol-3-phosphate O-acyltransferase 1 (SCT1, P32784); acyl-CoA:lyso-phospholipid acyltransferase (ALE1, Q08548); Probable 1-acyl-sn-glycerol-3-phosphate acyltransferase (SLC1, P33333); Lipase 4 (TGL4, P36165); Lysophosphatidic acid:oleoyl-CoA acyltransferase 1 (LOA1, Q06508); Lipase 5 (TGL5, Q12043); CDP-diacylglycerol--glycerol-3-phosphate 3-phosphatidyltransferase (PGS1, P25578); Phosphatidate cytidylyltransferase, mitochondrial (TAM41, P53230); Phosphatidylglycerophosphatase GEP4, mitochondrial (GEP4, P38812); Protein UPS1, mitochondrial (UPS1, Q05776); Mitochondrial distribution and morphology protein 34 (MDM34, P53083); Phosphatidate cytidylyltransferase (CDS1, P38221); Mitochondrial distribution and morphology protein 35 (MDM35, O60200); Maintenance of mitochondrial morphology protein 1 (MMM1, P41800); Mitochondrial distribution and morphology protein 10 (MDM10, P18409); Mitochondrial distribution and morphology protein 12 (MDM12, Q92328); Cardiolipin synthase (CMP-forming) (CRD1, Q07560); lipase Cldp1 (CENPK1137D_3078, N1P9W4); transacylase Taz1p (CENPK1137D_1833, N1NWI7)

Metabolites:
(2E)-Hexadecenoyl-CoA; 1-MLCL(0:0/16:0/16:0/16:0); 1-palmitoylglycerol 3-phosphate; 2-MLCL(16:0/16:0/16:0/0:0); CDP-DG(16:0/16:0); CDP-DG(16:0/18:1(9Z)); CL(16:0/16:0/16:0/18:1(9Z)); Coenzyme A; Cytidine monophosphate; Cytidine triphosphate; Glycerol 3-phosphate; Glycerone phosphate; Hydrogen Ion; NADP; NADPH; PA(16:0/16:0); PG(16:0/16:0); PGP(16:0/16:0); Palmityl-CoA; Phosphate; Pyrophosphate; Water

References:
PMID 8196651, PMID 7961476, PMID 15210723, PMID 7476212, PMID 8789261, PMID 9169874, PMID 11544256, PMID 8196765, PMID 24374639, PMID 7608137, PMID 1332308, PMID 8972579, PMID 8203164